A KEGG organism pathway
Organism: Raoultibacter timonensis (Prokaryotes > Bacteria > Actinomycetota > Raoultibacter)
Genes are placed on KEGG's reference pathway by orthology. The organism may not use every step.

## Reactions
2-Carboxy-2,5-dihydro-5-oxofuran-2-acetate => 2-Oxo-2,3-dihydrofuran-5-acetate. 2-Carboxy-2,5-dihydro-5-oxofuran-2-acetate <=> 2-Oxo-2,3-dihydrofuran-5-acetate + CO2 (R03470, EC 4.1.1.44). Catalysed by 4-carboxymuconolactone decarboxylase: CE91St31_05370.

This pathway is Degradation of aromatic compounds - Raoultibacter timonensis.
KEGG pathway rts01220
Class: Pathway map

Microorganisms are known to be capable of degrading diverse chemical substances including man-made chemicals in the environment that are mostly aromatic compounds. This diagram illustrates combination patterns of reaction modules for biodegradation of aromatic compounds, consisting of three main types of ring dihydroxylation modules, followed by meta- or ortho-cleavage modules, together with an optional preprocessing module for converting methyl group to carboxyl group on the aromatic ring.
